tRNA metabolism in Saccharomyces cerevisiae S288C
Subsystem of The Consensus Genome-Scale Metabolic Model of Yeast (hongzhonglu/digital_cell_course), a genome-scale metabolic model of Saccharomyces cerevisiae S288C. It holds 23 reactions and 25 genes.

1. arginyl-tRNA synthetase (r_0209), EC 6.1.1.19
   ATP + L-arginine + tRNA(Arg) → AMP + Arg-tRNA(Arg) + diphosphate  (cytoplasm)
   Genes: YDR341C

2. Asparaginyl-tRNA synthetase (r_0212), EC 6.1.1.22
   ATP + L-asparagine + tRNA(Asn) → AMP + Asn-tRNA(Asn) + diphosphate  (cytoplasm)
   Genes: DED81 [YHR019C]
   Evidence: PMID 9605503

3. Aspartyl-tRNA synthetase (r_0220), EC 6.1.1.12
   ATP + L-aspartate + tRNA(Asp) → AMP + Asp-tRNA(Asp) + diphosphate  (cytoplasm)
   Genes: DPS1 [YLL018C]
   Evidence: PMID 3902099

4. cysteinyl-tRNA synthetase (r_0313), EC 6.1.1.16
   ATP + L-cysteine + tRNA(Cys) → AMP + Cys-tRNA(Cys) + diphosphate  (cytoplasm)
   Genes: CRS1 [YNL247W]
   Evidence: PMID 9523015

5. glutaminyl-tRNA synthetase (r_0478), EC 6.1.1.18
   ATP + L-glutamine + tRNA(Gln) → AMP + diphosphate + Gln-tRNA(Gln)  (cytoplasm)
   Genes: GLN4 [YOR168W]
   Evidence: PMID 2991203

6. glutamyl-tRNA synthetase (r_0479), EC 6.1.1.17
   ATP + L-glutamate + tRNA(Glu) → AMP + diphosphate + Glu-tRNA(Glu)  (cytoplasm)
   Genes: GUS1 [YGL245W]

7. histidyl-tRNA synthetase (r_0539), EC 6.1.1.21
   ATP + L-histidine + tRNA(His) → AMP + diphosphate + His-tRNA(His)  (cytoplasm)
   Genes: HTS1 [YPR033C]
   Evidence: PMID 1459448

8. isoleucyl-tRNA synthetase (r_0665), EC 6.1.1.5
   ATP + L-isoleucine + tRNA(Ile) → AMP + diphosphate + Ile-tRNA(Ile)  (cytoplasm)
   Genes: ILS1 [YBL076C]
   Evidence: PMID 7619074

9. leucyl-tRNA synthetase (r_0701), EC 6.1.1.4
   ATP + L-leucine + tRNA(Leu) → AMP + diphosphate + Leu-tRNA(Leu)  (cytoplasm)
   Genes: CDC60 [YPL160W]
   Evidence: PMID 9742237

10. lysyl-tRNA synthetase (r_0711), EC 6.1.1.6
   ATP + L-lysine + tRNA(Lys) → AMP + diphosphate + Lys-tRNA(Lys)  (cytoplasm)
   Genes: KRS1 [YDR037W]
   Evidence: PMID 2903861

11. methionyl-tRNA synthetase (r_0729), EC 6.1.1.10
   ATP + L-methionine + tRNA(Met) → AMP + diphosphate + Met-tRNA(Met)  (cytoplasm)
   Genes: MES1 [YGR264C]
   Evidence: PMID 6304034

12. phenylalanyl-tRNA synthetase (r_0852), EC 6.1.1.20
   ATP + L-phenylalanine + tRNA(Phe) → AMP + diphosphate + Phe-tRNA(Phe)  (cytoplasm)
   Genes: FRS2 [YFL022C] and FRS1 [YLR060W]
   Evidence: PMID 3049607

13. prolyl-tRNA synthetase (r_0941), EC 6.1.1.15
   ATP + L-proline + tRNA(Pro) → AMP + diphosphate + Pro-tRNA(Pro)  (cytoplasm)
   Genes: YHR020W
   Note: model.S(601,719) curated (PR #222)

14. seryl-tRNA synthetase (r_0995), EC 6.1.1.11
   ATP + L-serine + tRNA(Ser) → AMP + diphosphate + Ser-tRNA(Ser)  (cytoplasm)
   Genes: SES1 [YDR023W] or DIA4 [YHR011W]
   Evidence: PMID 3031581

15. threonyl-tRNA synthetase (r_1042), EC 6.1.1.3
   ATP + L-threonine + tRNA(Thr) → AMP + diphosphate + Thr-tRNA(Thr)  (cytoplasm)
   Genes: THS1 [YIL078W]
   Evidence: PMID 2995918

16. tryptophanyl-tRNA synthetase (r_1057), EC 6.1.1.2
   ATP + L-tryptophan + tRNA(Trp) → AMP + diphosphate + Trp-tRNA(Trp)  (cytoplasm)
   Genes: WRS1 [YOL097C]
   Evidence: PMID 9046085

17. tyrosyl-tRNA synthetase (r_1067), EC 6.1.1.1
   ATP + L-tyrosine + tRNA(Tyr) → AMP + diphosphate + Tyr-tRNA(Tyr)  (mitochondrion)
   Genes: MSY1 [YPL097W]
   Evidence: PMID 3315228

18. valyl-tRNA synthetase (r_1089), EC 6.1.1.9
   ATP + L-valine + tRNA(Val) → AMP + diphosphate + Val-tRNA(Val)  (cytoplasm)
   Genes: VAS1 [YGR094W]
   Evidence: PMID 3294828

19. D-aminoacyl-tRNA deacylase (DTD) (EC 3.1.1.96) (D-tyrosyl-tRNA(Tyr) deacylase) (Gly-tRNA(Ala) deacylase) (EC 3.1.1.-) (r_4218)
   H2O + Glycyl-tRNA(Ala) ⇌ H+ + L-glycine + tRNA(Ala)  (cytoplasm)
   Genes: DTD1 [YDL219W]
   Note: added after new annotation (PR #142) | model.S(601,3584) curated (PR #222)

20. glycyl-tRNA synthetase (r_0512), EC 6.1.1.14
   ATP + L-glycine + tRNA(Gly) → AMP + diphosphate + Gly-tRNA(Gly)  (cytoplasm)
   Genes: GRS1 [YBR121C] or GRS2 [YPR081C]
   Evidence: PMID 10874035

21. alanyl-tRNA synthetase (r_0157), EC 6.1.1.7
   ATP + L-alanine + tRNA(Ala) → Ala-tRNA(Ala) + AMP + diphosphate  (cytoplasm)
   Genes: ALA1 [YOR335C]
   Evidence: PMID 7761427

22. D-aminoacyl-tRNA deacylase (DTD) (EC 3.1.1.96) (D-tyrosyl-tRNA(Tyr) deacylase) (Gly-tRNA(Ala) deacylase) (EC 3.1.1.-) (r_4219)
   H2O + D-tyrosyl-tRNA(Tyr) ⇌ H+ + tRNA(Tyr) + D-tyrosine  (cytoplasm)
   Genes: DTD1 [YDL219W]
   Note: added after new annotation (PR #142)

23. tyrosyl-tRNA synthetase (r_1066), EC 6.1.1.1
   ATP + L-tyrosine + tRNA(Tyr) → AMP + diphosphate + Tyr-tRNA(Tyr)  (cytoplasm)
   Genes: TYS1 [YGR185C]
   Evidence: PMID 8509419

Genes: ALA1, YDR341C, DED81, DPS1, CRS1, GLN4, GUS1, GRS1, GRS2, HTS1, ILS1, CDC60, KRS1, MES1, FRS2, FRS1, YHR020W, SES1, DIA4, THS1, WRS1, TYS1, MSY1, VAS1, DTD1